One subsystem of AGORA2 Staphylococcus aureus M0998, a genome-scale metabolic model of Staphylococcus aureus M0998, version 2.01: 33 reactions and 26 genes.

reaction | equation | compartment | EC | gene rule | PMID
(S)-2-methylbutanoyl-CoA:enzyme N6-(dihydrolipoyl)lysine S-(2-methylbutanoyl)transferase | 2-methylbutanoyl-CoA(4-) + dihydrolipoamide ⇌ S-(2-Methylbutanoyl)-dihydrolipoamide + CoA | cytosol | 2.3.1.168 | U3W_RS09150 | -
3-methylbutanoyl-CoA:enzyme N6-(dihydrolipoyl)lysine | dihydrolipoamide + Isovaleryl-CoA ⇌ S-(2-Methylbutanoyl)-dihydrolipoamide + CoA | cytosol | 2.3.1.168 | U3W_RS09150 | -
LPAMMBT2 | 2-Methyl-1-hydroxybutyl-TPP + lipoamide ⇌ S-(2-Methylbutanoyl)-dihydrolipoamide + Thiamine diphosphate | cytosol | 1.2.4.4 | U3W_RS09155 and U3W_RS09160 | -
Branched-chain alpha-keto acid dehydrogenase, E1 component, beta subunit (EC 1.2.4.4) | 3-methyl-2-oxobutanoate + H+ + Thiamine diphosphate → 2-Methyl-1-hydroxypropyl-TPP + CO2 | cytosol | 1.2.4.4 | U3W_RS09160 and U3W_RS09155 | -
LPAMMPT | 2-Methyl-1-hydroxypropyl-TPP + lipoamide ⇌ S-(2-Methylpropanoyl)-dihydrolipoamide + Thiamine diphosphate | cytosol | 1.2.4.4 | U3W_RS09155 and U3W_RS09160 | -
2-methylpropanoyl-coa[c]:enzyme N6-(dihydrolipoyl)lysine | dihydrolipoamide + isobutyryl-CoA(4-) ⇌ S-(2-Methylpropanoyl)-dihydrolipoamide + CoA | cytosol | 2.3.1.168 | U3W_RS09150 | -
3 methyl 2 oxopentanoate decarboxylase | 3-methyl-2-oxopentanoate + H+ + Thiamine diphosphate → 2-Methyl-1-hydroxybutyl-TPP + CO2 | cytosol | 1.2.4.4 | U3W_RS09155 and U3W_RS09160 | -
4-methyl-2-oxopentanoate decarboxylase | 4-methyl-2-oxopentanoate + H+ + Thiamine diphosphate → 3-Methyl-1-hydroxybutyl-TPP + CO2 | cytosol | 1.2.4.4 | U3W_RS09155 and U3W_RS09160 | -
LPAMMBT | 3-Methyl-1-hydroxybutyl-TPP + lipoamide ⇌ S-(3-Methylbutanoyl)-dihydrolipoamide + Thiamine diphosphate | cytosol | 1.2.4.4 | U3W_RS09155 and U3W_RS09160 | -
(S)-2-Aceto-2-hydroxybutanoate pyruvate-lyase (carboxylating) | 2-Oxobutanoate + Hydroxy ethyl Thiamin diphosphate ⇌ (S)-2-Aceto-2-hydroxybutanoate + Thiamine diphosphate | cytosol | 2.2.1.6 | 1158705.3.1567_6.peg or 1158705.3.1568_7.peg | -
(S)-2-Aceto-2-hydroxybutanoate isomerase | (S)-2-Aceto-2-hydroxybutanoate ⇌ (R)-3-Hydroxy-3-methyl-2-oxopentanoate | cytosol | 1.1.1.86, 5.4.99.3 | U3W_RS12025 | -
(R)-2,3-Dihydroxy-3-methylpentanoate:NADP+ oxidoreductase | (R)-2,3-Dihydroxy-3-methylpentanoate + NADP+ ⇌ (R)-3-Hydroxy-3-methyl-2-oxopentanoate + H+ + NADPH | cytosol | 1.1.1.86 | U3W_RS12025 | -
ketol-acid reductoisomerase (2-Acetolactate) | (S)-2-Aceto-2-hydroxybutanoate + H+ + NADPH ⇌ (R)-2,3-Dihydroxy-3-methylpentanoate + NADP+ | cytosol | 1.1.1.86 | 1158705.3.1569.peg | -
Dihydroxy-acid dehydratase (2,3-dihydroxy-3-methylpentanoate) | (R)-2,3-Dihydroxy-3-methylpentanoate → 3-methyl-2-oxopentanoate + H2O | cytosol | 4.2.1.9 | 1158705.3.1566.peg | -
Isoleucine Transaminase | 2-Oxoglutarate + L-isoleucine ⇌ 3-methyl-2-oxopentanoate + L-glutamate | cytosol | 2.6.1.42 | 1158705.3.76_18.peg | -
Leucine Transaminase | 2-Oxoglutarate + L-leucine ⇌ 4-methyl-2-oxopentanoate + L-glutamate | cytosol | 2.6.1.42, 2.6.1.6, 2.6.1.67 | 1158705.3.76_18.peg | -
Valine Transaminase | 2-Oxoglutarate + L-valine ⇌ 3-methyl-2-oxobutanoate + L-glutamate | cytosol | 2.6.1.42, 2.6.1.6 | 1158705.3.76_18.peg | -
3-methyl-2-oxobutanoate synthase | 3-Carboxy-3-hydroxy-4-methylpentanoate + CoA + H+ ⇌ 3-methyl-2-oxobutanoate + Acetyl-CoA + H2O | cytosol | 2.3.3.13, 4.1.3.12 | 1158705.3.1570.peg | -
pyruvatethiamin diphosphate acetaldehydetransferase | H+ + Pyruvate + Thiamine diphosphate → CO2 + Hydroxy ethyl Thiamin diphosphate | cytosol | 2.2.1.6 | U3W_RS16165 or (U3W_RS12015 and U3W_RS12020) or U3W_RS12830 or (U3W_RS07070 and U3W_RS07065) | -
2-Acetolactate pyruvate-lyase (carboxylating) | (S)-2-Acetolactate + Thiamine diphosphate ⇌ Hydroxy ethyl Thiamin diphosphate + Pyruvate | cytosol | 2.2.1.6 | 1158705.3.1567_6.peg or 1158705.3.1568_7.peg | -
Lipoamide synthase | S-Acetyldihydrolipoamide + Thiamine diphosphate → Hydroxy ethyl Thiamin diphosphate + lipoamide | cytosol | 1.2.4.1 | U3W_RS07065 and U3W_RS07070 | -
(S)-2-methylbutanoyl-CoA:oxygen 2,3-oxidoreductase | 2 2-methylbutanoyl-CoA(4-) + O2 → 2 2-methylcrotonoyl-CoA(4-) + 2 H2O | cytosol | 1.3.8.1 | U3W_RS13195 or U3W_RS16100 | -
dihydroxy-acid dehydratase (2,3-dihydroxy-3-methylbutanoate) | (R)-2,3-Dihydroxy-3-methylbutanoate → 3-methyl-2-oxobutanoate + H2O | cytosol | 4.2.1.9 | 1158705.3.1566.peg | -
3 hydroxyisobutyrate dehydrogenase | 3-hydroxy-2-methylpropanoate + NAD+ → 2-methyl-3-oxopropanoate + H+ + NADH | cytosol | 1.1.1.31 | U3W_RS13495 or U3W_RS16380 | -
(2R,3S)-3-methylmalate:NAD+ oxidoreductase | D-erythro-3-Methylmalate + NAD+ → 2-Oxobutanoate + CO2 + NADH | cytosol | - | 1158705.3.1571.peg | -
3-isopropylmalate dehydrogenase (EC 1.1.1.85) | 3-Carboxy-2-hydroxy-4-methylpentanoate + NAD+ ⇌ 3-Carboxy-4-methyl-2-oxopentanoate + H+ + NADH | cytosol | 1.1.1.85 | 1158705.3.1571.peg | -
2-Oxo-4-methyl-3-carboxypentanoate decarboxylation | 3-Carboxy-4-methyl-2-oxopentanoate + H+ → 4-methyl-2-oxopentanoate + CO2 | cytosol | 1.1.1.85 | - | -
3-isopropylmalate dehydratase | 3-Carboxy-2-hydroxy-4-methylpentanoate ⇌ 2-Isopropylmaleate + H2O | cytosol | 4.2.1.33 | 1158705.3.1572_15.peg or 1158705.3.1573_16.peg | -
2-isopropylmalate hydratase | 2-Isopropylmaleate + H2O ⇌ 3-Carboxy-3-hydroxy-4-methylpentanoate | cytosol | 4.2.1.33 | 1158705.3.1572_15.peg or 1158705.3.1573_16.peg | -
ketol-acid reductoisomerase (2,3-dihydroxy-3-methylbutanoate) | (R)-2,3-Dihydroxy-3-methylbutanoate + NADP+ ⇌ (S)-2-Acetolactate + H+ + NADPH | cytosol | 1.1.1.86 | 1158705.3.1569.peg | -
(S)-2-Acetolactate isomerase | (S)-2-Acetolactate ⇌ 2-Oxo-3-hydroxyisovalerate | cytosol | 5.4.99.3, 1.1.1.86 | 1158705.3.1569.peg | -
ketol-acid reductoisomerase (2,3-dihydroxy-3-methylbutanoate) | (R)-2,3-Dihydroxy-3-methylbutanoate + NADP+ ⇌ 2-Oxo-3-hydroxyisovalerate + H+ + NADPH | cytosol | 1.1.1.86 | 1158705.3.1569.peg | -
2-Methylacetyl-CoA thiolase | 2-methylacetoacetyl-CoA(4-) + CoA → Acetyl-CoA + Propanoyl-CoA | cytosol | 2.3.1.16 | U3W_RS16975 or U3W_RS04620 or U3W_RS16375 | -

Subsystem: Valine, leucine, and isoleucine metabolism